# Microbial metabolism in diverse environments - Cronobacter sakazakii ATCC BAA-894 (part 2 of 2)
KEGG pathway esa01120
Organism: Cronobacter sakazakii ATCC BAA-894 (Prokaryotes > Bacteria > Enterobacteria > Cronobacter)
Derived from the reference map by orthology, which does not show that the pathway is active here.

Further reactions:
Hydroxymethylbilane <=> Uroporphyrinogen III. Hydroxymethylbilane <=> Uroporphyrinogen III + H2O (R03165, EC 4.2.1.75). Catalysed by uroporphyrinogen-III synthase: ESA_03754.
Uroporphyrinogen III <=> Precorrin 2. 2 S-Adenosyl-L-methionine + Uroporphyrinogen III <=> 2 S-Adenosyl-L-homocysteine + Precorrin 2 (R03194, EC 2.1.1.107). Catalysed by uroporphyrin-III C-methyltransferase / precorrin-2 dehydrogenase / sirohydrochlorin ferrochelatase: ESA_00538, ESA_04366; uroporphyrin-III C-methyltransferase: ESA_03755.
Precorrin 2 <=> Sirohydrochlorin. Precorrin 2 + NAD+ <=> Sirohydrochlorin + NADH + H+ (R03947, EC 1.3.1.76). Catalysed by uroporphyrin-III C-methyltransferase / precorrin-2 dehydrogenase / sirohydrochlorin ferrochelatase: ESA_00538, ESA_04366.
Isocitrate <=> Glyoxylate. Isocitrate <=> Succinate + Glyoxylate (R00479, EC 4.1.3.1). Catalysed by isocitrate/methylisocitrate lyase: ESA_00054.
3-Phospho-D-glycerate <=> 3-Phosphonooxypyruvate. 3-Phospho-D-glycerate + NAD+ <=> 3-Phosphonooxypyruvate + NADH + H+ (R01513, EC 1.1.1.95). Catalysed by D-3-phosphoglycerate dehydrogenase / 2-oxoglutarate reductase: ESA_00416.
Glycerone phosphate <=> Methylglyoxal. Glycerone phosphate <=> Methylglyoxal + Orthophosphate (R01016, EC 4.2.3.3). Catalysed by methylglyoxal synthase: ESA_02385.
D-Ribose 5-phosphate <=> 5-Phospho-alpha-D-ribose 1-diphosphate. ATP + D-Ribose 5-phosphate <=> AMP + 5-Phospho-alpha-D-ribose 1-diphosphate (R01049, EC 2.7.6.1). Catalysed by ribose-phosphate pyrophosphokinase: ESA_01494, ESA_04383.
L-Lysine <=> N6-Hydroxy-L-lysine. L-Lysine + Oxygen + NADPH + H+ <=> N6-Hydroxy-L-lysine + NADP+ + H2O (R00448, EC 1.14.13.59). Catalysed by lysine N6-hydroxylase: ESA_pESA3p05550.
N6-Hydroxy-L-lysine <=> N6-Acetyl-N6-hydroxy-L-lysine. Acetyl-CoA + N6-Hydroxy-L-lysine <=> CoA + N6-Acetyl-N6-hydroxy-L-lysine (R03168, EC 2.3.1.102). Catalysed by acetyl CoA:N6-hydroxylysine acetyl transferase: ESA_pESA3p05548.
N6-Acetyl-N6-hydroxy-L-lysine <=> N2-Citryl-N6-acetyl-N6-hydroxy-L-lysine. Citrate + N6-Acetyl-N6-hydroxy-L-lysine + ATP <=> N2-Citryl-N6-acetyl-N6-hydroxy-L-lysine + AMP + Diphosphate (R10090, EC 6.3.2.38). Catalysed by N2-citryl-N6-acetyl-N6-hydroxylysine synthase: ESA_pESA3p05547.
N2-Citryl-N6-acetyl-N6-hydroxy-L-lysine <=> Aerobactin. N2-Citryl-N6-acetyl-N6-hydroxy-L-lysine + N6-Acetyl-N6-hydroxy-L-lysine + ATP <=> Aerobactin + AMP + Diphosphate (R10091, EC 6.3.2.39). Catalysed by aerobactin synthase: ESA_pESA3p05549.
L-Serine <=> O-Acetyl-L-serine. L-Serine + Acetyl-CoA <=> O-Acetyl-L-serine + CoA (R00586, EC 2.3.1.30). Catalysed by serine O-acetyltransferase: ESA_04120.
Hydrogen sulfide + O-Acetyl-L-serine <=> Acetate + L-Cysteine. O-Acetyl-L-serine + Hydrogen sulfide <=> L-Cysteine + Acetate (R00897, EC 2.5.1.47). Catalysed by cysteine synthase: ESA_00831, ESA_02848.
L-Serine <=> 5,10-Methylenetetrahydromethanopterin. L-Serine + 5,6,7,8-Tetrahydromethanopterin <=> 5,10-Methylenetetrahydromethanopterin + Glycine + H2O (R09099, EC 2.1.2.1). Catalysed by glycine hydroxymethyltransferase: ESA_00711.
2-Phospho-D-glycerate <=> 3-Phospho-D-glycerate (R01518, EC 5.4.2.11, 5.4.2.12). Catalysed by 2,3-bisphosphoglycerate-dependent phosphoglycerate mutase: ESA_02590; 2,3-bisphosphoglycerate-independent phosphoglycerate mutase: ESA_04115; 2,3-bisphosphoglycerate-dependent phosphoglycerate mutase: ESA_03343.
alpha-D-Glucose 6-phosphate <=> beta-D-Fructose 6-phosphate (R02740, EC 5.3.1.9). Catalysed by glucose-6-phosphate isomerase: ESA_00069.
4-Hydroxybenzoate <=> Phenol. 4-Hydroxybenzoate <=> Phenol + CO2 (R01238, EC 4.1.1.61). Catalysed by vanillate/4-hydroxybenzoate decarboxylase subunit C: ESA_00556; flavin prenyltransferase: ESA_00555, ESA_00905; vanillate/4-hydroxybenzoate decarboxylase subunit D: ESA_00557.
Formate <=> CO2. Formate + NAD+ <=> H+ + CO2 + NADH (R00519, EC 1.17.1.9). Catalysed by formate dehydrogenase major subunit: ESA_02945, ESA_03861, ESA_03862; formate dehydrogenase iron-sulfur subunit: ESA_03863; formate dehydrogenase subunit gamma: ESA_03864.
S-(Hydroxymethyl)glutathione <=> S-Formylglutathione. S-(Hydroxymethyl)glutathione + NAD+ <=> S-Formylglutathione + NADH + H+ (R06983, EC 1.1.1.284). Catalysed by S-(hydroxymethyl)glutathione dehydrogenase / alcohol dehydrogenase: ESA_01709.
S-Formylglutathione <=> Formate. S-Formylglutathione + H2O <=> Formate + Glutathione (R00527, EC 3.1.2.12). Catalysed by S-formylglutathione hydrolase: ESA_01083.
D-Gluconic acid <=> 6-Phospho-D-gluconate. ATP + D-Gluconic acid <=> ADP + 6-Phospho-D-gluconate (R01737, EC 2.7.1.12). Catalysed by gluconokinase: ESA_04302.
D-Gluconic acid <=> 2-Keto-D-gluconic acid. D-Gluconic acid + NADP+ <=> 2-Keto-D-gluconic acid + NADPH + H+ (R01739, EC 1.1.1.215). Catalysed by glyoxylate/hydroxypyruvate/2-ketogluconate reductase: ESA_04175.
2-Dehydro-3-deoxy-D-gluconate <=> (4S)-4,6-Dihydroxy-2,5-dioxohexanoate. 2-Dehydro-3-deoxy-D-gluconate + NAD+ <=> (4S)-4,6-Dihydroxy-2,5-dioxohexanoate + NADH + H+ (R01542, EC 1.1.1.127). Catalysed by 2-dehydro-3-deoxy-D-gluconate 5-dehydrogenase: ESA_00452, ESA_02139.
L-Aspartate 4-semialdehyde <=> (2S,4S)-4-Hydroxy-2,3,4,5-tetrahydrodipicolinate. L-Aspartate 4-semialdehyde + Pyruvate <=> (2S,4S)-4-Hydroxy-2,3,4,5-tetrahydrodipicolinate + H2O (R10147, EC 4.3.3.7). Catalysed by 4-hydroxy-tetrahydrodipicolinate synthase: ESA_00771, ESA_pESA3p05488.
3-Hydroxypimeloyl-CoA <=> 3-Oxopimeloyl-CoA. 3-Hydroxypimeloyl-CoA + NAD+ <=> 3-Oxopimeloyl-CoA + NADH + H+ (R05305, EC 1.1.1.35). Catalysed by 3-hydroxyacyl-CoA dehydrogenase / enoyl-CoA hydratase / 3-hydroxybutyryl-CoA epimerase: ESA_00882; 3-hydroxyacyl-CoA dehydrogenase / enoyl-CoA hydratase / 3-hydroxybutyryl-CoA epimerase / enoyl-CoA isomerase: ESA_03714.
3-Oxopimeloyl-CoA <=> Glutaryl-CoA. 3-Oxopimeloyl-CoA + CoA <=> Glutaryl-CoA + Acetyl-CoA (R05586, EC 2.3.1.16). Catalysed by acetyl-CoA acyltransferase: ESA_00881, ESA_03715.
Xanthine <=> Urate. Xanthine + NAD+ + H2O <=> Urate + NADH + H+ (R02103, EC 1.17.1.4). Catalysed by xanthine dehydrogenase YagR molybdenum-binding subunit: ESA_04146; xanthine dehydrogenase YagS FAD-binding subunit: ESA_04145; xanthine dehydrogenase YagT iron-sulfur-binding subunit: ESA_04143.
5-Hydroxyisourate <=> 5-Hydroxy-2-oxo-4-ureido-2,5-dihydro-1H-imidazole-5-carboxylate. 5-Hydroxyisourate + H2O <=> 5-Hydroxy-2-oxo-4-ureido-2,5-dihydro-1H-imidazole-5-carboxylate (R06601, EC 3.5.2.17). Catalysed by 5-hydroxyisourate hydrolase: ESA_04132.
Ammonia <=> L-Glutamine. ATP + L-Glutamate + Ammonia <=> ADP + Orthophosphate + L-Glutamine (R00253, EC 6.3.1.2). Catalysed by glutamine synthetase: ESA_04048.
Dimethyl sulfide <=> Dimethyl sulfoxide. Dimethyl sulfide + Menaquinone + H2O <=> Dimethyl sulfoxide + Menaquinol (R09501, EC 1.8.5.3). Catalysed by anaerobic dimethyl sulfoxide reductase subunit A: ESA_01746; anaerobic dimethyl sulfoxide reductase subunit B: ESA_01745.
3'-Phosphoadenylyl sulfate <=> Adenylyl sulfate. 3'-Phosphoadenylyl sulfate + H2O <=> Adenylyl sulfate + Orthophosphate (R00508, EC 3.1.3.7). Catalysed by 3'(2'), 5'-bisphosphate nucleotidase: ESA_00219.
O-Succinyl-L-homoserine + Hydrogen sulfide <=> L-Homocysteine + Succinate (R01288, EC 2.5.1.48). Catalysed by cystathionine gamma-synthase: ESA_03822.
Thiosulfate <=> Sulfite. Thiosulfate + Cyanide ion <=> Sulfite + Thiocyanate (R01931, EC 2.8.1.1). Catalysed by thiosulfate/3-mercaptopyruvate sulfurtransferase: ESA_00734; thiosulfate sulfurtransferase: ESA_04317.
Carbamoyl phosphate <=> Ammonia + CO2. ATP + Ammonia + HCO3- <=> ADP + Carbamoyl phosphate + H2O (R00150, EC 2.7.2.2). Catalysed by carbamate kinase: ESA_03476.
D-Glucose 1-phosphate <=> UDP-glucose. UTP + D-Glucose 1-phosphate <=> Diphosphate + UDP-glucose (R00289, EC 2.7.7.9). Catalysed by UTP--glucose-1-phosphate uridylyltransferase: ESA_01177, ESA_01533.
UDP-glucose <=> UDP-glucuronate. UDP-glucose + H2O + 2 NAD+ <=> UDP-glucuronate + 2 NADH + 2 H+ (R00286, EC 1.1.1.22). Catalysed by UDPglucose 6-dehydrogenase: ESA_01534.
O-Phospho-L-serine <=> L-Serine. O-Phospho-L-serine + H2O <=> L-Serine + Orthophosphate (R00582, EC 3.1.3.3). Catalysed by phosphoserine phosphatase: ESA_03364.
(R)-Lactate <=> Pyruvate. (R)-Lactate + NAD+ <=> Pyruvate + NADH + H+ (R00704, EC 1.1.1.28). Catalysed by D-lactate dehydrogenase (quinone): ESA_01106; D-lactate dehydrogenase: ESA_01687.
Ethanol <=> Acetaldehyde. Ethanol + NADP+ <=> Acetaldehyde + NADPH + H+ (R00746, EC 1.1.1.2). Catalysed by alcohol/geraniol dehydrogenase (NADP+): ESA_03438, ESA_03457; alcohol dehydrogenase (NADP+): ESA_01867, ESA_04139.
Ethanol <=> Acetaldehyde. Ethanol + NAD+ <=> Acetaldehyde + NADH + H+ (R00754, EC 1.1.1.1). Catalysed by S-(hydroxymethyl)glutathione dehydrogenase / alcohol dehydrogenase: ESA_01709; acetaldehyde dehydrogenase / alcohol dehydrogenase: ESA_01539; alcohol dehydrogenase, propanol-preferring: ESA_01682; alcohol dehydrogenase: ESA_03873.
D-Fructose 1-phosphate <=> Glycerone phosphate. D-Fructose 1-phosphate <=> Glycerone phosphate + D-Glyceraldehyde (R02568, EC 4.1.2.13). Catalysed by fructose-bisphosphate aldolase, class II: ESA_00410; fructose-bisphosphate aldolase, class I: ESA_01135.
D-Glucose 1-phosphate <=> alpha-D-Glucose. D-Glucose 1-phosphate + H2O <=> alpha-D-Glucose + Orthophosphate (R00947, EC 3.1.3.10). Catalysed by glucose-1-phosphatase: ESA_04061.
alpha-D-Glucose <=> beta-D-Glucose (R01602, EC 5.1.3.3). Catalysed by aldose 1-epimerase: ESA_02589, ESA_04055.
beta-D-Glucose <=> beta-D-Glucose 6-phosphate. ATP + beta-D-Glucose <=> ADP + beta-D-Glucose 6-phosphate (R01600, EC 2.7.1.2). Catalysed by glucokinase: ESA_00852.
alpha-D-Glucose <=> alpha-D-Glucose 6-phosphate. ATP + alpha-D-Glucose <=> ADP + alpha-D-Glucose 6-phosphate (R01786, EC 2.7.1.2). Catalysed by glucokinase: ESA_00852.
D-Glucose 1-phosphate <=> alpha-D-Glucose 6-phosphate (R00959, EC 5.4.2.2). Catalysed by phosphoglucomutase: ESA_02648.
Butanal <=> Butanoyl-CoA. Butanal + CoA + NAD+ <=> Butanoyl-CoA + NADH + H+ (R01172, EC 1.2.1.10). Catalysed by acetaldehyde dehydrogenase / alcohol dehydrogenase: ESA_01539.
Benzoyl phosphate <=> Benzoate. Benzoyl phosphate + H2O <=> Benzoate + Orthophosphate (R01421, EC 3.6.1.7). Catalysed by acylphosphatase: ESA_02381.
D-Glucuronate <=> D-Fructuronate (R01482, EC 5.3.1.12). Catalysed by glucuronate isomerase: ESA_03503.
Pyridoxine <=> Pyridoxal. Pyridoxine + NADP+ <=> Pyridoxal + NADPH + H+ (R01708, EC 1.1.1.65). Catalysed by pyridoxine 4-dehydrogenase: ESA_04149.
Pyridoxamine <=> Pyridoxal. Pyridoxamine + H2O + Oxygen <=> Pyridoxal + Ammonia + Hydrogen peroxide (R01710, EC 1.4.3.5). Catalysed by pyridoxamine 5'-phosphate oxidase: ESA_01997.
Pyridoxine <=> Pyridoxal. Pyridoxine + Oxygen <=> Pyridoxal + Hydrogen peroxide (R01711, EC 1.4.3.5). Catalysed by pyridoxamine 5'-phosphate oxidase: ESA_01997.
L-Homoserine <=> O-Phospho-L-homoserine. ATP + L-Homoserine <=> ADP + O-Phospho-L-homoserine (R01771, EC 2.7.1.39). Catalysed by homoserine kinase: ESA_03334.
O-Phospho-L-homoserine <=> L-Threonine. O-Phospho-L-homoserine + H2O <=> L-Threonine + Orthophosphate (R01466, EC 4.2.3.1). Catalysed by threonine synthase: ESA_03333.
L-Threonine <=> Glycine. L-Threonine <=> Glycine + Acetaldehyde (R00751, EC 4.1.2.48). Catalysed by threonine aldolase: ESA_02467.
L-Homoserine <=> L-Aspartate 4-semialdehyde. L-Homoserine + NAD+ <=> L-Aspartate 4-semialdehyde + NADH + H+ (R01773, EC 1.1.1.3). Catalysed by bifunctional aspartokinase / homoserine dehydrogenase 1: ESA_03335; bifunctional aspartokinase / homoserine dehydrogenase 2: ESA_03821.
L-Homoserine <=> L-Aspartate 4-semialdehyde. L-Homoserine + NADP+ <=> L-Aspartate 4-semialdehyde + NADPH + H+ (R01775, EC 1.1.1.3). Catalysed by bifunctional aspartokinase / homoserine dehydrogenase 1: ESA_03335; bifunctional aspartokinase / homoserine dehydrogenase 2: ESA_03821.
L-Homoserine <=> O-Succinyl-L-homoserine. Succinyl-CoA + L-Homoserine <=> CoA + O-Succinyl-L-homoserine (R01777, EC 2.3.1.46). Catalysed by homoserine O-succinyltransferase/O-acetyltransferase: ESA_00052.
Pectin <=> Pectate. Pectin + n H2O <=> n Methanol + Pectate (R02362, EC 3.1.1.11). Catalysed by pectinesterase: ESA_02576.
4-(4-Deoxy-alpha-D-gluc-4-enuronosyl)-D-galacturonate <=> 5-Dehydro-4-deoxy-D-glucuronate. 4-(4-Deoxy-alpha-D-gluc-4-enuronosyl)-D-galacturonate <=> 2 5-Dehydro-4-deoxy-D-glucuronate (R04382, EC 4.2.2.6). Catalysed by oligogalacturonide lyase: ESA_00449.
L-Rhamnose <=> L-Rhamnulose (R02437, EC 5.3.1.14). Catalysed by L-rhamnose isomerase: ESA_03849.
L-Rhamnulose <=> L-Rhamnulose 1-phosphate. ATP + L-Rhamnulose <=> ADP + L-Rhamnulose 1-phosphate (R03014, EC 2.7.1.5). Catalysed by rhamnulokinase: ESA_03847.
L-Rhamnulose 1-phosphate <=> (S)-Lactaldehyde + Glycerone phosphate. L-Rhamnulose 1-phosphate <=> Glycerone phosphate + (S)-Lactaldehyde (R02263, EC 4.1.2.19). Catalysed by rhamnulose-1-phosphate aldolase: ESA_03850.
(S)-Lactaldehyde <=> (S)-Lactate. (S)-Lactaldehyde + NAD+ + H2O <=> (S)-Lactate + NADH + H+ (R01446, EC 1.2.1.22). Catalysed by lactaldehyde dehydrogenase / glycolaldehyde dehydrogenase: ESA_01703.
(S)-Lactate <=> Pyruvate. (S)-Lactate + NAD+ <=> Pyruvate + NADH + H+ (R00703, EC 1.1.1.27). Catalysed by L-lactate dehydrogenase: ESA_01812.
D-Mannonate <=> D-Fructuronate. D-Mannonate + NAD+ <=> D-Fructuronate + NADH + H+ (R02454, EC 1.1.1.57). Catalysed by fructuronate reductase: ESA_01754.
(4R,7R)-4-Isopropenyl-7-methyl-2-oxo-oxepanone <=> (3R)-6-Hydroxy-3-isopropenyl-heptanoate. (4R,7R)-4-Isopropenyl-7-methyl-2-oxo-oxepanone + H2O <=> (3R)-6-Hydroxy-3-isopropenyl-heptanoate (R06390, EC 3.1.1.83). Catalysed by epsilon-lactone hydrolase: ESA_02202.
epsilon-Caprolactone <=> 6-Hydroxyhexanoic acid. epsilon-Caprolactone + H2O <=> 6-Hydroxyhexanoic acid (R03751, EC 3.1.1.83). Catalysed by epsilon-lactone hydrolase: ESA_02202.
N-Succinyl-LL-2,6-diaminoheptanedioate <=> LL-2,6-Diaminoheptanedioate. N-Succinyl-LL-2,6-diaminoheptanedioate + H2O <=> Succinate + LL-2,6-Diaminoheptanedioate (R02734, EC 3.5.1.18). Catalysed by succinyl-diaminopimelate desuccinylase: ESA_00778.
LL-2,6-Diaminoheptanedioate <=> meso-2,6-Diaminoheptanedioate (R02735, EC 5.1.1.7). Catalysed by diaminopimelate epimerase: ESA_03749.
meso-2,6-Diaminoheptanedioate <=> L-Lysine. meso-2,6-Diaminoheptanedioate <=> L-Lysine + CO2 (R00451, EC 4.1.1.20). Catalysed by diaminopimelate decarboxylase: ESA_00463.
D-Fructose <=> D-Fructose 1-phosphate. Protein N(pi)-phospho-L-histidine + D-Fructose <=> Protein histidine + D-Fructose 1-phosphate (R03232, EC 2.7.1.202). Catalysed by fructose PTS system EIIBC or EIIC component: ESA_01076, ESA_03303.
2-Carboxy-2,5-dihydro-5-oxofuran-2-acetate <=> 2-Oxo-2,3-dihydrofuran-5-acetate. 2-Carboxy-2,5-dihydro-5-oxofuran-2-acetate <=> 2-Oxo-2,3-dihydrofuran-5-acetate + CO2 (R03470, EC 4.1.1.44). Catalysed by 4-carboxymuconolactone decarboxylase: ESA_00713.
Geraniol <=> Geranial. Geraniol + NADP+ <=> Geranial + NADPH + H+ (R03581, EC 1.1.1.183). Catalysed by alcohol/geraniol dehydrogenase (NADP+): ESA_03438, ESA_03457.
7-Methyl-3-oxo-6-octenoyl-CoA <=> 5-Methylhex-4-enoyl-CoA + Acetyl-CoA. 7-Methyl-3-oxo-6-octenoyl-CoA + CoA <=> 5-Methylhex-4-enoyl-CoA + Acetyl-CoA (R08091, EC 2.3.1.16). Catalysed by acetyl-CoA acyltransferase: ESA_00881, ESA_03715.
(2E)-5-Methylhexa-2,4-dienoyl-CoA <=> 3-Hydroxy-5-methylhex-4-enoyl-CoA. (2E)-5-Methylhexa-2,4-dienoyl-CoA + H2O <=> 3-Hydroxy-5-methylhex-4-enoyl-CoA (R08093, EC 4.2.1.17). Catalysed by 3-hydroxyacyl-CoA dehydrogenase / enoyl-CoA hydratase / 3-hydroxybutyryl-CoA epimerase: ESA_00882; 3-hydroxyacyl-CoA dehydrogenase / enoyl-CoA hydratase / 3-hydroxybutyryl-CoA epimerase / enoyl-CoA isomerase: ESA_03714.
3-Hydroxy-5-methylhex-4-enoyl-CoA <=> 5-Methyl-3-oxo-4-hexenoyl-CoA. 3-Hydroxy-5-methylhex-4-enoyl-CoA + NAD+ <=> 5-Methyl-3-oxo-4-hexenoyl-CoA + NADH + H+ (R08094, EC 1.1.1.35). Catalysed by 3-hydroxyacyl-CoA dehydrogenase / enoyl-CoA hydratase / 3-hydroxybutyryl-CoA epimerase: ESA_00882; 3-hydroxyacyl-CoA dehydrogenase / enoyl-CoA hydratase / 3-hydroxybutyryl-CoA epimerase / enoyl-CoA isomerase: ESA_03714.
5-Methyl-3-oxo-4-hexenoyl-CoA <=> 3-Methylcrotonyl-CoA. 5-Methyl-3-oxo-4-hexenoyl-CoA + CoA <=> 3-Methylcrotonyl-CoA + Acetyl-CoA (R08095, EC 2.3.1.16). Catalysed by acetyl-CoA acyltransferase: ESA_00881, ESA_03715.
O-Phospho-L-serine <=> 3-Phosphonooxypyruvate. O-Phospho-L-serine + 2-Oxoglutarate <=> 3-Phosphonooxypyruvate + L-Glutamate (R04173, EC 2.6.1.52). Catalysed by phosphoserine aminotransferase: ESA_02437.
2,3,4,5-Tetrahydrodipicolinate <=> (2S,4S)-4-Hydroxy-2,3,4,5-tetrahydrodipicolinate. 2,3,4,5-Tetrahydrodipicolinate + NAD+ + H2O <=> (2S,4S)-4-Hydroxy-2,3,4,5-tetrahydrodipicolinate + NADH + H+ (R04198, EC 1.17.1.8). Catalysed by 4-hydroxy-tetrahydrodipicolinate reductase: ESA_03300.
2,3,4,5-Tetrahydrodipicolinate <=> (2S,4S)-4-Hydroxy-2,3,4,5-tetrahydrodipicolinate. 2,3,4,5-Tetrahydrodipicolinate + NADP+ + H2O <=> (2S,4S)-4-Hydroxy-2,3,4,5-tetrahydrodipicolinate + NADPH + H+ (R04199, EC 1.17.1.8). Catalysed by 4-hydroxy-tetrahydrodipicolinate reductase: ESA_03300.
Protoanemonin <=> cis-Acetylacrylate. Protoanemonin + H2O <=> cis-Acetylacrylate (R05510, EC 3.1.1.45). Catalysed by carboxymethylenebutenolidase: ESA_03730.
2,3,4,5-Tetrahydrodipicolinate <=> N-Succinyl-2-L-amino-6-oxoheptanedioate. Succinyl-CoA + 2,3,4,5-Tetrahydrodipicolinate + H2O <=> CoA + N-Succinyl-2-L-amino-6-oxoheptanedioate (R04365, EC 2.3.1.117). Catalysed by 2,3,4,5-tetrahydropyridine-2,6-dicarboxylate N-succinyltransferase: ESA_03177.
N-Succinyl-LL-2,6-diaminoheptanedioate <=> N-Succinyl-2-L-amino-6-oxoheptanedioate. N-Succinyl-LL-2,6-diaminoheptanedioate + 2-Oxoglutarate <=> N-Succinyl-2-L-amino-6-oxoheptanedioate + L-Glutamate (R04475, EC 2.6.1.17). Catalysed by acetylornithine/N-succinyldiaminopimelate aminotransferase: ESA_04374.
cis-4-Carboxymethylenebut-2-en-4-olide <=> 2-Maleylacetate. cis-4-Carboxymethylenebut-2-en-4-olide + H2O <=> 2-Maleylacetate (R03893, EC 3.1.1.45). Catalysed by carboxymethylenebutenolidase: ESA_03730.
trans-3-Chloro-2-propene-1-ol <=> trans-3-Chloroallyl aldehyde. trans-3-Chloro-2-propene-1-ol + NAD+ <=> trans-3-Chloroallyl aldehyde + NADH + H+ (R05233, EC 1.1.1.1). Catalysed by S-(hydroxymethyl)glutathione dehydrogenase / alcohol dehydrogenase: ESA_01709; acetaldehyde dehydrogenase / alcohol dehydrogenase: ESA_01539; alcohol dehydrogenase, propanol-preferring: ESA_01682; alcohol dehydrogenase: ESA_03873.
cis-3-Chloro-2-propene-1-ol <=> cis-3-Chloroallyl aldehyde. cis-3-Chloro-2-propene-1-ol + NAD+ <=> cis-3-Chloroallyl aldehyde + NADH + H+ (R05234, EC 1.1.1.1). Catalysed by S-(hydroxymethyl)glutathione dehydrogenase / alcohol dehydrogenase: ESA_01709; acetaldehyde dehydrogenase / alcohol dehydrogenase: ESA_01539; alcohol dehydrogenase, propanol-preferring: ESA_01682; alcohol dehydrogenase: ESA_03873.
Benzoylacetyl-CoA <=> Benzoyl-CoA. Benzoylacetyl-CoA + CoA <=> Benzoyl-CoA + Acetyl-CoA (R05506, EC 2.3.1.16). Catalysed by acetyl-CoA acyltransferase: ESA_00881, ESA_03715.
cis-2-Chloro-4-carboxymethylenebut-2-en-1,4-olide <=> 2-Chloromaleylacetate. cis-2-Chloro-4-carboxymethylenebut-2-en-1,4-olide + H2O <=> 2-Chloromaleylacetate (R05511, EC 3.1.1.45). Catalysed by carboxymethylenebutenolidase: ESA_03730.
trans-4-Carboxymethylenebut-2-en-4-olide <=> 2-Maleylacetate. trans-4-Carboxymethylenebut-2-en-4-olide + H2O <=> 2-Maleylacetate (R06838, EC 3.1.1.45). Catalysed by carboxymethylenebutenolidase: ESA_03730.
Urea-1-carboxylate <=> CO2. Urea-1-carboxylate + H2O <=> 2 CO2 + 2 Ammonia (R00005, EC 3.5.1.54). Catalysed by allophanate hydrolase: ESA_01767.
D-Mannonate <=> 2-Dehydro-3-deoxy-D-gluconate. D-Mannonate <=> 2-Dehydro-3-deoxy-D-gluconate + H2O (R05606, EC 4.2.1.8). Catalysed by mannonate dehydratase: ESA_01068; mannonate dehydratase: ESA_01752, ESA_pESA3p05473.
(4S,7R)-4-Isopropenyl-7-methyl-2-oxo-oxepanone <=> (3S)-6-Hydroxy-3-isopropenyl-heptanoate. (4S,7R)-4-Isopropenyl-7-methyl-2-oxo-oxepanone + H2O <=> (3S)-6-Hydroxy-3-isopropenyl-heptanoate (R06392, EC 3.1.1.83). Catalysed by epsilon-lactone hydrolase: ESA_02202.
2,5-Dichloro-carboxymethylenebut-2-en-4-olide <=> 2,5-Dichloro-4-oxohex-2-enedioate. 2,5-Dichloro-carboxymethylenebut-2-en-4-olide + H2O <=> 2,5-Dichloro-4-oxohex-2-enedioate (R06835, EC 3.1.1.45). Catalysed by carboxymethylenebutenolidase: ESA_03730.
1-Hydroxymethylnaphthalene <=> 1-Naphthaldehyde. 1-Hydroxymethylnaphthalene + NAD+ <=> 1-Naphthaldehyde + NADH + H+ (R06917, EC 1.1.1.1). Catalysed by S-(hydroxymethyl)glutathione dehydrogenase / alcohol dehydrogenase: ESA_01709; acetaldehyde dehydrogenase / alcohol dehydrogenase: ESA_01539; alcohol dehydrogenase, propanol-preferring: ESA_01682; alcohol dehydrogenase: ESA_03873.
(2-Naphthyl)methanol <=> 2-Naphthaldehyde. (2-Naphthyl)methanol + NAD+ <=> 2-Naphthaldehyde + NADH + H+ (R06927, EC 1.1.1.1). Catalysed by S-(hydroxymethyl)glutathione dehydrogenase / alcohol dehydrogenase: ESA_01709; acetaldehyde dehydrogenase / alcohol dehydrogenase: ESA_01539; alcohol dehydrogenase, propanol-preferring: ESA_01682; alcohol dehydrogenase: ESA_03873.
Trinitrotoluene <=> 4-Hydroxylamino-2,6-dinitrotoluene. Trinitrotoluene + 2 NADPH + 2 H+ <=> 4-Hydroxylamino-2,6-dinitrotoluene + 2 NADP+ + H2O (R08014, EC 1.-.-.-). Catalysed by nitroreductase: ESA_02486; nitroreductase / dihydropteridine reductase: ESA_01874; N-ethylmaleimide reductase: ESA_02010.
Trinitrotoluene <=> 4-Hydroxylamino-2,6-dinitrotoluene. Trinitrotoluene + 2 NADH + 2 H+ <=> 4-Hydroxylamino-2,6-dinitrotoluene + 2 NAD+ + H2O (R08017, EC 1.-.-.-). Catalysed by nitroreductase: ESA_02486; nitroreductase / dihydropteridine reductase: ESA_01874; N-ethylmaleimide reductase: ESA_02010.
Trinitrotoluene <=> 2-Hydroxylamino-4,6-dinitrotoluene. Trinitrotoluene + 2 NADH + 2 H+ <=> 2-Hydroxylamino-4,6-dinitrotoluene + 2 NAD+ + H2O (R08042, EC 1.-.-.-). Catalysed by nitroreductase: ESA_02486; nitroreductase / dihydropteridine reductase: ESA_01874; N-ethylmaleimide reductase: ESA_02010.
Nerol <=> cis-Citral. Nerol + NADP+ <=> cis-Citral + NADPH + H+ (R08083, EC 1.1.1.183). Catalysed by alcohol/geraniol dehydrogenase (NADP+): ESA_03438, ESA_03457.
5-Fluoromuconolactone <=> 2-Maleylacetate. 5-Fluoromuconolactone + H2O <=> 2-Maleylacetate + Hydrofluoric acid (R08120, EC 3.1.1.45). Catalysed by carboxymethylenebutenolidase: ESA_03730.
4-Fluoromuconolactone <=> 2-Maleylacetate. 4-Fluoromuconolactone + H2O <=> 2-Maleylacetate + Hydrofluoric acid (R08121, EC 3.1.1.45). Catalysed by carboxymethylenebutenolidase: ESA_03730.
2,3,5-Trichlorodienelactone <=> 2,3,5-Trichloromaleylacetate. 2,3,5-Trichlorodienelactone + H2O <=> 2,3,5-Trichloromaleylacetate (R09136, EC 3.1.1.45). Catalysed by carboxymethylenebutenolidase: ESA_03730.
3-Chloro-2-methyldienelactone <=> 3-Chloro-2-methylmaleylacetate. 3-Chloro-2-methyldienelactone + H2O <=> 3-Chloro-2-methylmaleylacetate (R09220, EC 3.1.1.45). Catalysed by carboxymethylenebutenolidase: ESA_03730.
2-Chloro-5-methyl-cis-dienelactone <=> 2-Chloro-5-methylmaleylacetate. 2-Chloro-5-methyl-cis-dienelactone + H2O <=> 2-Chloro-5-methylmaleylacetate (R09222, EC 3.1.1.45). Catalysed by carboxymethylenebutenolidase: ESA_03730.
Methanesulfonic acid <=> Sulfite. Methanesulfonic acid + Reduced FMN + Oxygen <=> FMN + Sulfite + H2O + Formaldehyde (R10206, EC 1.14.14.34, 1.14.14.5). Catalysed by FMN reductase: ESA_02403; alkanesulfonate monooxygenase: ESA_02405.
3,24-Dioxocholest-4-en-26-oyl-CoA <=> 3-Oxochol-4-en-24-oyl-CoA. 3,24-Dioxocholest-4-en-26-oyl-CoA + CoA <=> 3-Oxochol-4-en-24-oyl-CoA + Propanoyl-CoA (R13467, EC 2.3.1.16). Catalysed by acetyl-CoA acyltransferase: ESA_00881, ESA_03715.
3,22-Dioxochol-4-en-24-oyl-CoA <=> 3-Oxopregnene-20-carboxyl-CoA. 3,22-Dioxochol-4-en-24-oyl-CoA + CoA <=> 3-Oxopregnene-20-carboxyl-CoA + Acetyl-CoA (R13471, EC 2.3.1.16). Catalysed by acetyl-CoA acyltransferase: ESA_00881, ESA_03715.
3-[(3aS,4S,5R,7aS)-5-Hydroxy-7a-methyl-1-oxooctahydro-1H-inden-4-yl]-3-oxopropanoyl-CoA <=> (3aS,4S,5R,7aS)-5-Hydroxy-7a-methyl-1-oxooctahydro-1H-indene-4-carboxyl-CoA + Acetyl-CoA. 3-[(3aS,4S,5R,7aS)-5-Hydroxy-7a-methyl-1-oxooctahydro-1H-inden-4-yl]-3-oxopropanoyl-CoA + CoA <=> (3aS,4S,5R,7aS)-5-Hydroxy-7a-methyl-1-oxooctahydro-1H-indene-4-carboxyl-CoA + Acetyl-CoA (R13479, EC 2.3.1.16). Catalysed by acetyl-CoA acyltransferase: ESA_00881, ESA_03715.
9-Carboxy-6-methyl-3,7-dioxononanoyl-CoA <=> 7-Carboxy-4-methyl-5-oxoheptanoyl-CoA. 9-Carboxy-6-methyl-3,7-dioxononanoyl-CoA + CoA <=> 7-Carboxy-4-methyl-5-oxoheptanoyl-CoA + Acetyl-CoA (R13483, EC 2.3.1.16). Catalysed by acetyl-CoA acyltransferase: ESA_00881, ESA_03715.
Guanidine <=> Carboxyguanidine. ATP + Guanidine + HCO3- <=> ADP + Orthophosphate + Carboxyguanidine (R13626, EC 6.3.4.26). Catalysed by urea/guanidine carboxylase: ESA_01768.

Other genes on the map:
ESA_00137: hypothetical protein [K01815; EC 5.3.1.17]
ESA_00727: hypothetical protein [K04755]
ESA_00460: hypothetical protein [K26933; EC 4.2.99.25]

Modules complete in this genome:
Pentose phosphate pathway (Pentose phosphate cycle) (M00004)
Pentose phosphate pathway, oxidative phase, glucose-6P => ribulose-5P (M00006)
Pentose phosphate pathway, non-oxidative phase, fructose-6P => ribose-5P (M00007)
Entner-Doudoroff pathway, glucose-6P => glyceraldehyde-3P + pyruvate (M00008)
Assimilatory sulfate reduction, sulfate => H2S (M00176)
Assimilatory nitrate reduction, nitrate => ammonia (M00531)
Dissimilatory nitrate reduction, nitrate => ammonia (M00530)
Galacturonate degradation, bacteria, galacturonate => pyruvate + glyceraldehyde-3P (M00631)
Phosphate acetyltransferase-acetate kinase pathway, acetyl-CoA => acetate (M00579)
CAM (Crassulacean acid metabolism), dark (M00168)
